One subsystem of m9-EX_fer_e:2.91Context_Model (extrevaro/e-merlin), a genome-scale metabolic model of Pseudomonas putida KT2440: 13 reactions and 15 genes.
The model file names no subsystems; reactions are grouped by the subsystem or pathway that their identifiers have in BiGG, VMH, KEGG or MetaCyc, so a group may be only a fragment of its pathway.

reaction | equation | compartment | EC | gene rule | PMID
L PipecolateNADP 2 oxidoreductase | Delta1-Piperideine-2-carboxylate + H+ + Nicotinamide adenine dinucleotide phosphate - reduced → L-pipecolic acid; piperidine-2-carboxylic acid + Nicotinamide adenine dinucleotide phosphate | cytosol | 1.5.1.1, 1.5.1.21, 1.5.1.25 | PP_3591 | -
L Pipecolateoxygen 1 6 oxidoreductase | L-pipecolic acid; piperidine-2-carboxylic acid + O2 → Hydrogen peroxide + H+ + 2,3,4,5-Tetrahydropyridine-2-carboxylate | cytosol | 1.5.3.7 | PP_5257 | -
Glutaryl-CoA dehydrogenase (citosol) | Flavin adenine dinucleotide oxidized + Glutaryl-CoA mitochondria + H+ → Crotonoyl-CoA + CO2 + Flavin adenine dinucleotide reduced | cytosol | 1.3.8.6, 1.3.99.7 | PP_0158 | -
Lysine oxygenase | L-Lysine + O2 → 5-Aminopentanamide + CO2 + H2O + H+ | cytosol | 1.13.12.2 | PP_0383 | -
5 aminopentanamide amidohydrolase | 5-Aminopentanamide + H2O + H+ → 5-Aminopentanoate + Ammonium | cytosol | - | PP_0382 | -
5-aminopentanoate:2-oxoglutarate aminotransferase | 5-Aminopentanoate + 2-Oxoglutarate ⇌ L-Glutamate + 5-Oxopentanoate | cytosol | 2.6.1.48 | PP_0214 | -
Glutarate-semialdehyde:NAD+ oxidoreductase | H2O + Nicotinamide adenine dinucleotide + 5-Oxopentanoate ⇌ Glutarate + 2 H+ + Nicotinamide adenine dinucleotide - reduced | cytosol | 1.2.1.20 | PP_0213 | -
Glutarate hydroxylase | 2-Oxoglutarate + Glutarate + O2 → (S)-2-Hydroxyglutarate + CO2 + Succinate | cytosol | - | PP_2909 | -
Lysine racemase | L-Lysine ⇌ D-Lysine | cytosol | 5.1.1.5, 5.1.1.9 | PP_3722 | -
D Amino acid dehydrogenase | Flavin adenine dinucleotide oxidized + H2O + D-Lysine → 6-Amino-2-oxohexanoate + Flavin adenine dinucleotide reduced + Ammonium | cytosol | - | PP_2246 or PP_3596 or PP_4434 or PP_5270 | -
D Lysine2 oxoglutarate aminotransferase | 2-Oxoglutarate + D-Lysine ⇌ 6-Amino-2-oxohexanoate + D-Glutamate | cytosol | - | PP_3590 | -
D Lysinepyruvate aminotransferase | D-Lysine + Pyruvate ⇌ 6-Amino-2-oxohexanoate + D-Alanine | cytosol | - | PP_3590 | -
L-aminoadipate-semialdehyde dehydrogenase (NADH) | L 2 Aminoadipate 6 semialdehyde C6H11NO3 + H2O + Nicotinamide adenine dinucleotide → L 2 Aminoadipate C6H10NO4 + 2 H+ + Nicotinamide adenine dinucleotide - reduced | cytosol | 1.2.1.31 | PP_5258 | -

Genes: PP_3591, PP_0382, PP_0214, PP_2246, PP_3596, PP_4434, PP_5270, PP_3590, PP_0158, PP_5257, PP_0383, PP_3722, PP_0213, PP_2909, PP_5258

Subsystem: Lysine metabolism